645462.3 (emmamglass/PATHGENN): Valine, leucine and isoleucine biosynthesis
Organism: Clostridioides difficile CD196
16 reactions and 7 genes.
The model file names no subsystems; reactions are grouped by the subsystem or pathway that their identifiers have in BiGG, VMH, KEGG or MetaCyc, so a group may be only a fragment of its pathway.
Gene identifiers with a prefix, such as cdc:CD196_0865, appear to be sequence matches in KEGG and can belong to other species.

1. (2R,3S)-3-isopropylmalate:NAD+ oxidoreductase, EC 1.1.1.85
   3-Isopropylmalate + NAD ⇌ 2-isopropyl-3-oxosuccinate + NADH + H+  (cytosol)
   Genes: cdc:CD196_0865

2. (R)-2,3-Dihydroxy-3-methylbutanoate:NADP+ oxidoreductase, EC 1.1.1.86
   NADP + 2,3-Dihydroxy-isovalerate ⇌ NADPH + H+ + 2-Oxo-3-hydroxyisovalerate  (cytosol)
   Genes: cdc:CD196_1436

3. (S)-2-Acetolactate methylmutase, EC 1.1.1.86, 5.4.99.3
   (2S)-2-hydroxy-2-methyl-3-oxobutanoate ⇌ 2-Oxo-3-hydroxyisovalerate  (cytosol)
   Genes: cdc:CD196_1436

4. (R)-2,3-Dihydroxy-3-methylpentanoate:NADP+ oxidoreductase, EC 1.1.1.86
   2,3-Dihydroxy-3-methylvalerate + NADP ⇌ NADPH + H+ + (R)-3-Hydroxy-3-methyl-2-oxopentanoate  (cytosol)
   Genes: cdc:CD196_1436

5. (S)-2-Aceto-2-hydroxybutanoate:NADP+ oxidoreductase (isomerizing), EC 1.1.1.86, 5.4.99.3
   2-Aceto-2-hydroxybutanoate ⇌ (R)-3-Hydroxy-3-methyl-2-oxopentanoate  (cytosol)
   Genes: cdc:CD196_1436

6. (S)-2-acetolactate pyruvate-lyase (carboxylating), EC 2.2.1.6, 4.1.3.18
   2 Pyruvate + H+ → CO2 + (2S)-2-hydroxy-2-methyl-3-oxobutanoate  (cytosol)
   Genes: cdc:CD196_1437

7. (R)-2,3-Dihydroxy-3-methylbutanoate:NADP+ oxidoreductase (isomerizing), EC 1.1.1.86
   (2S)-2-hydroxy-2-methyl-3-oxobutanoate + NADPH + H+ ⇌ (2R)-2,3-dihydroxy-3-methylbutanoate + NADP  (cytosol)
   Genes: cdc:CD196_1436

8. (R)-2,3-Dihydroxy-3-methylbutanoate hydro-lyase, EC 4.2.1.9
   (2R)-2,3-dihydroxy-3-methylbutanoate → H2O + 3-Methyl-2-oxobutanoate  (cytosol)
   Genes: cdc:CD196_1884

9. 2-Isopropylmalate Synthase, EC 2.3.3.13, 4.1.3.12
   H2O + Acetyl-CoA + 3-Methyl-2-oxobutanoate → CoA + H+ + 2-Isopropylmalate  (cytosol)
   Genes: cdc:CD196_0862

10. Isopropylmalate Isomerase, EC 4.2.1.33
   2-Isopropylmalate ⇌ 2-Isopropylmaleate + H2O  (cytosol)
   Genes: cdf:CD630_09900 or cdc:CD196_0864

11. Isopropylmalate Isomerase, EC 4.2.1.33
   3-Isopropylmalate ⇌ H2O + 2-Isopropylmaleate  (cytosol)
   Genes: cdf:CD630_09900 or cdc:CD196_0864

12. Dihydroxy-Acid Dehydratase, EC 4.2.1.9
   2,3-Dihydroxy-3-methylvalerate → H2O + 3MOP  (cytosol)
   Genes: cdc:CD196_1884

13. (R)-2-Methylmalate Hydro-Lyase, EC 4.2.1.35
   D-Citramalate ⇌ H2O + Citraconate  (cytosol)
   Genes: cdf:CD630_09900 or cdc:CD196_0864

14. 2-methylmaleate hydratase
   Citraconate + H2O ⇌ D-erythro-3-Methylmalate  (cytosol)
   Genes: cdf:CD630_09900 or cdc:CD196_0864

15. (2R,3S)-3-methylmalate:NAD+ oxidoreductase, EC 1.1.1.85
   D-erythro-3-Methylmalate + NAD → 2-Oxobutyrate + NADH + CO2  (cytosol)
   Genes: cdc:CD196_0865

16. Acetolactate Synthase, EC 2.2.1.6
   Pyruvate + H+ + 2-Oxobutyrate ⇌ CO2 + 2-Aceto-2-hydroxybutanoate  (cytosol)
   Genes: cdc:CD196_1437